# Biosynthesis of nucleotide sugars - Helicobacter heilmannii
KEGG pathway hhm01250
Organism: Helicobacter heilmannii (Prokaryotes > Bacteria > Campylobacterota > Helicobacter)
Projected from a reference pathway through KEGG orthologs, so not all of it need apply to this organism.
Class: Pathway map

## UDP-MurNAc biosynthesis, Fru-6P => UDP-MurNAc (module M00995, complete in this genome)
(1) D-Fructose 6-phosphate => D-Glucosamine 6-phosphate. L-Glutamine + D-Fructose 6-phosphate <=> L-Glutamate + D-Glucosamine 6-phosphate (R00768, EC 2.6.1.16). Catalysed by glutamine---fructose-6-phosphate transaminase (isomerizing): BN341_1720.
(2) D-Glucosamine 6-phosphate => alpha-D-Glucosamine 1-phosphate. alpha-D-Glucosamine 1-phosphate <=> D-Glucosamine 6-phosphate (R02060, EC 5.4.2.10). Catalysed by phosphoglucosamine mutase: BN341_2330.
(3) alpha-D-Glucosamine 1-phosphate => N-Acetyl-alpha-D-glucosamine 1-phosphate. Acetyl-CoA + alpha-D-Glucosamine 1-phosphate <=> CoA + N-Acetyl-alpha-D-glucosamine 1-phosphate (R05332, EC 2.3.1.157). Catalysed by bifunctional UDP-N-acetylglucosamine pyrophosphorylase / glucosamine-1-phosphate N-acetyltransferase: BN341_6350.
(4) N-Acetyl-alpha-D-glucosamine 1-phosphate => UDP-N-acetyl-alpha-D-glucosamine. UTP + N-Acetyl-alpha-D-glucosamine 1-phosphate <=> Diphosphate + UDP-N-acetyl-alpha-D-glucosamine (R00416, EC 2.7.7.23). Catalysed by bifunctional UDP-N-acetylglucosamine pyrophosphorylase / glucosamine-1-phosphate N-acetyltransferase: BN341_6350.
(5) UDP-N-acetyl-alpha-D-glucosamine => UDP-N-acetyl-3-(1-carboxyvinyl)-D-glucosamine. Phosphoenolpyruvate + UDP-N-acetyl-alpha-D-glucosamine <=> UDP-N-acetyl-3-(1-carboxyvinyl)-D-glucosamine + Orthophosphate (R00660, EC 2.5.1.7). Catalysed by UDP-N-acetylglucosamine 1-carboxyvinyltransferase: BN341_19050.
(6) UDP-N-acetyl-3-(1-carboxyvinyl)-D-glucosamine => UDP-N-acetylmuramate. UDP-N-acetylmuramate + NAD+ <=> UDP-N-acetyl-3-(1-carboxyvinyl)-D-glucosamine + NADH + H+ (R03191, EC 1.3.1.98). Catalysed by UDP-N-acetylmuramate dehydrogenase: BN341_16880, BN341_16920. Alternatively: UDP-N-acetylmuramate + NADP+ <=> UDP-N-acetyl-3-(1-carboxyvinyl)-D-glucosamine + NADPH + H+ (R03192, EC 1.3.1.98). Catalysed by UDP-N-acetylmuramate dehydrogenase: BN341_16880, BN341_16920.

## ADP-LDmanHep biosynthesis, sedoheptulose-7P => ADP-LDmanHep (module M00064, complete in this genome)
(1) Sedoheptulose 7-phosphate <=> D-glycero-beta-D-manno-Heptose 7-phosphate (R05645, EC 5.3.1.28). Catalysed by D-sedoheptulose 7-phosphate isomerase: BN341_19180.
(2) D-glycero-beta-D-manno-Heptose 7-phosphate => D-glycero-beta-D-manno-Heptose 1,7-bisphosphate. ATP + D-glycero-beta-D-manno-Heptose 7-phosphate <=> ADP + D-glycero-beta-D-manno-Heptose 1,7-bisphosphate (R05646, EC 2.7.1.167). Catalysed by D-beta-D-heptose 7-phosphate kinase / D-beta-D-heptose 1-phosphate adenosyltransferase: BN341_19170.
(3) D-glycero-beta-D-manno-Heptose 1,7-bisphosphate => D-glycero-beta-D-manno-Heptose 1-phosphate. D-glycero-beta-D-manno-Heptose 1,7-bisphosphate + H2O <=> D-glycero-beta-D-manno-Heptose 1-phosphate + Orthophosphate (R05647, EC 3.1.3.82). Catalysed by D-glycero-D-manno-heptose 1,7-bisphosphate phosphatase: BN341_19150.
(4) D-glycero-beta-D-manno-Heptose 1-phosphate => ADP-D-glycero-beta-D-manno-heptose. ATP + D-glycero-beta-D-manno-Heptose 1-phosphate <=> Diphosphate + ADP-D-glycero-beta-D-manno-heptose (R05644, EC 2.7.7.70). Catalysed by D-beta-D-heptose 7-phosphate kinase / D-beta-D-heptose 1-phosphate adenosyltransferase: BN341_19170.
(5) ADP-D-glycero-beta-D-manno-heptose <=> ADP-L-glycero-beta-D-manno-heptose (R05176, EC 5.1.3.20). Catalysed by ADP-L-glycero-D-manno-heptose 6-epimerase: BN341_19160.

## UDP-Glc biosynthesis, Glc => UDP-Glc (module M00549, complete in this genome)
(1) alpha-D-Glucose => alpha-D-Glucose 6-phosphate. ATP + alpha-D-Glucose <=> ADP + alpha-D-Glucose 6-phosphate (R01786, EC 2.7.1.2). Catalysed by glucokinase: BN341_19370, BN341_19400.
(2) alpha-D-Glucose 6-phosphate => D-Glucose 1-phosphate. D-Glucose 1-phosphate <=> alpha-D-Glucose 6-phosphate (R00959, EC 5.4.2.2). Catalysed by phosphomannomutase / phosphoglucomutase: BN341_790.
(3) D-Glucose 1-phosphate => UDP-glucose. UTP + D-Glucose 1-phosphate <=> Diphosphate + UDP-glucose (R00289, EC 2.7.7.9). Catalysed by UTP--glucose-1-phosphate uridylyltransferase: BN341_19030.

## GDP-L-Fuc biosynthesis, GDP-Man => GDP-L-Fuc (module M01016, complete in this genome)
(1) GDP-mannose => GDP-4-dehydro-6-deoxy-D-mannose. GDP-mannose <=> GDP-4-dehydro-6-deoxy-D-mannose + H2O (R00888, EC 4.2.1.47). Catalysed by GDPmannose 4,6-dehydratase: BN341_5050.
(2) GDP-4-dehydro-6-deoxy-D-mannose => GDP-L-fucose. GDP-L-fucose + NADP+ <=> GDP-4-dehydro-6-deoxy-D-mannose + NADPH + H+ (R05692, EC 1.1.1.271). Catalysed by GDP-L-fucose synthase: BN341_16380.

## CMP-Pse5Ac7Ac biosynthesis, UDP-GlcNAc => CMP-Pse5Ac7Ac (module M01007, partly present)
(1) UDP-N-acetyl-alpha-D-glucosamine => UDP-2-acetamido-2,6-dideoxy-beta-L-arabino-hexos-4-ulose. UDP-N-acetyl-alpha-D-glucosamine <=> UDP-2-acetamido-2,6-dideoxy-beta-L-arabino-hexos-4-ulose + H2O (R09697, EC 4.2.1.115). Catalysed by UDP-N-acetylglucosamine 4,6-dehydratase: BN341_6220.
(2) UDP-2-acetamido-2,6-dideoxy-beta-L-arabino-hexos-4-ulose => UDP-4-amino-4,6-dideoxy-N-acetyl-beta-L-altrosamine. UDP-4-amino-4,6-dideoxy-N-acetyl-beta-L-altrosamine + 2-Oxoglutarate <=> UDP-2-acetamido-2,6-dideoxy-beta-L-arabino-hexos-4-ulose + L-Glutamate (R09825, EC 2.6.1.92). Catalysed by UDP-4-amino-4,6-dideoxy-L-N-acetyl-beta-L-altrosamine transaminase: BN341_11460.
(3) UDP-4-amino-4,6-dideoxy-N-acetyl-beta-L-altrosamine => UDP-2,4-bis(acetamido)-2,4,6-trideoxy-beta-L-altropyranose. UDP-4-amino-4,6-dideoxy-N-acetyl-beta-L-altrosamine + Acetyl-CoA <=> UDP-2,4-bis(acetamido)-2,4,6-trideoxy-beta-L-altropyranose + CoA (R09842, EC 2.3.1.202). Catalysed by UDP-4-amino-4,6-dideoxy-N-acetyl-beta-L-altrosamine N-acetyltransferase: BN341_3130.
(4) UDP-2,4-bis(acetamido)-2,4,6-trideoxy-beta-L-altropyranose => 2,4-Bis(acetamido)-2,4,6-trideoxy-beta-L-altropyranose. Reaction R09834. No gene is listed for this step.
(5) 2,4-Bis(acetamido)-2,4,6-trideoxy-beta-L-altropyranose => Pseudaminic acid. 2,4-Bis(acetamido)-2,4,6-trideoxy-beta-L-altropyranose + Phosphoenolpyruvate + H2O <=> Pseudaminic acid + Orthophosphate (R09841, EC 2.5.1.97). Catalysed by pseudaminic acid synthase: BN341_3140.
(6) Pseudaminic acid => CMP-pseudaminic acid. Pseudaminic acid + CTP <=> CMP-pseudaminic acid + Diphosphate (R09843, EC 2.7.7.81). Catalysed by pseudaminic acid cytidylyltransferase: BN341_3110.

## CMP-KDO biosynthesis, ribulose-5P => CMP-KDO (module M00063, partly present)
(1) D-Ribulose 5-phosphate => D-Arabinose 5-phosphate. D-Arabinose 5-phosphate <=> D-Ribulose 5-phosphate (R01530, EC 5.3.1.13). Catalysed by arabinose-5-phosphate isomerase: BN341_1700.
(2) D-Arabinose 5-phosphate => 3-Deoxy-D-manno-octulosonate 8-phosphate. 3-Deoxy-D-manno-octulosonate 8-phosphate + Orthophosphate <=> Phosphoenolpyruvate + D-Arabinose 5-phosphate + H2O (R03254, EC 2.5.1.55). Catalysed by 2-dehydro-3-deoxyphosphooctonate aldolase (KDO 8-P synthase): BN341_17980.
(3) 3-Deoxy-D-manno-octulosonate 8-phosphate => 3-Deoxy-D-manno-octulosonate. Reaction R03350. No gene is listed for this step.
(4) 3-Deoxy-D-manno-octulosonate => CMP-3-deoxy-D-manno-octulosonate. CTP + 3-Deoxy-D-manno-octulosonate <=> Diphosphate + CMP-3-deoxy-D-manno-octulosonate (R03351, EC 2.7.7.38). Catalysed by 3-deoxy-manno-octulosonate cytidylyltransferase (CMP-KDO synthetase): BN341_13040.

## GDP-D-Rha4N biosynthesis, Fru-6P => GDP-D-Rha4N (module M01006, partly present)
(1) D-Fructose 6-phosphate <=> D-Mannose 6-phosphate. Reaction R00772. No gene is listed for this step.
(2) D-Mannose 6-phosphate <=> D-Mannose 1-phosphate (R01818, EC 5.4.2.8). Catalysed by phosphomannomutase / phosphoglucomutase: BN341_790.
(3) D-Mannose 1-phosphate => GDP-mannose. GTP + D-Mannose 1-phosphate <=> Diphosphate + GDP-mannose (R00885, EC 2.7.7.13). Catalysed by mannose-1-phosphate guanylyltransferase: BN341_5060.
(4) GDP-mannose => GDP-4-dehydro-6-deoxy-D-mannose. Reaction R00888 (BN341_5050), as in step 1 of module M01016.
(5) GDP-4-dehydro-6-deoxy-D-mannose => GDP-4-amino-4,6-dideoxy-alpha-D-mannose. Reaction R10460. No gene is listed for this step.

## GDP-DDmanHep biosynthesis, sedoheptulose-7P => GDP-DDmanHep (module M01028, partly present)
(1) Sedoheptulose 7-phosphate <=> D-glycero-alpha-D-manno-Heptose 7-phosphate (R09769, EC 5.3.1.28). Catalysed by D-sedoheptulose 7-phosphate isomerase: BN341_19180.
(2) D-glycero-alpha-D-manno-Heptose 7-phosphate => D-glycero-alpha-D-manno-Heptose 1,7-bisphosphate. Reaction R09770. No gene is listed for this step.
(3) D-glycero-alpha-D-manno-Heptose 1,7-bisphosphate => D-glycero-alpha-D-manno-Heptose 1-phosphate. D-glycero-alpha-D-manno-Heptose 1,7-bisphosphate + H2O <=> D-glycero-alpha-D-manno-Heptose 1-phosphate + Orthophosphate (R09771, EC 3.1.3.83). Catalysed by D-glycero-D-manno-heptose 1,7-bisphosphate phosphatase: BN341_19150.
(4) D-glycero-alpha-D-manno-Heptose 1-phosphate => GDP-D-glycero-alpha-D-manno-heptose. Reaction R09772. No gene is listed for this step.

## Further reactions
- CMP-N-acetylneuraminate <=> CMP-N-glycoloylneuraminate. CMP-N-acetylneuraminate + 2 Ferrocytochrome b5 + Oxygen + 2 H+ <=> CMP-N-glycoloylneuraminate + 2 Ferricytochrome b5 + H2O (R01115, EC 1.14.18.2). Catalysed by CMP-N-acetylneuraminate monooxygenase: BN341_7020.
- UDP-N-acetyl-2-amino-2-deoxy-D-glucuronate => UDP-2-acetamido-2-deoxy-alpha-D-ribo-hex-3-uluronate. UDP-N-acetyl-2-amino-2-deoxy-D-glucuronate + NAD+ <=> UDP-2-acetamido-2-deoxy-alpha-D-ribo-hex-3-uluronate + NADH + H+ (R10140, EC 1.1.1.335). Catalysed by UDP-N-acetyl-2-amino-2-deoxyglucuronate dehydrogenase: BN341_16330.
- UDP-glucose <=> UDP-alpha-D-galactose (R00291, EC 5.1.3.2). Catalysed by UDP-glucose 4-epimerase: BN341_13480.
- alpha-D-Glucose 6-phosphate <=> D-Fructose 6-phosphate (R13199, EC 5.3.1.9). Catalysed by glucose-6-phosphate isomerase: BN341_19340, BN341_19360.

## Modules complete in this genome
- ADP-LDmanHep biosynthesis, sedoheptulose-7P => ADP-LDmanHep (M00064)
- UDP-Glc biosynthesis, Glc => UDP-Glc (M00549)
- UDP-GlcNAc biosynthesis, prokaryotes, Fru-6P => UDP-GlcNAc (M00909)
- UDP-MurNAc biosynthesis, Fru-6P => UDP-MurNAc (M00995)
- GDP-L-Fuc biosynthesis, GDP-Man => GDP-L-Fuc (M01016)
